modelPP_PH20 (edkerk/pcSecYeastSpecies): Nucleotide Salvage Pathway
Organism: Komagataella phaffii GS115
17 reactions.
The model file names no subsystems; reactions are grouped by the subsystem or pathway that their identifiers have in BiGG, VMH, KEGG or MetaCyc, so a group may be only a fragment of its pathway.

- H2O + CMP => alpha-D-Ribose 5-phosphate + Cytosine in the cytoplasm. CMP nucleosidase (EC 3.2.2.10), no gene assigned.
- H2O + dGDP => H+ + Phosphate + dGMP in the cytoplasm. nucleoside-diphosphatase (dGDP) (EC 3.1.3.5, 3.6.1.6), no gene assigned.
- H2O + dGMP => Phosphate + Deoxyguanosine in the cytoplasm. 5'-nucleotidase (dGMP) (EC 3.1.3.5, 3.1.3.89), no gene assigned.
- H2O + Xanthosine 5'-phosphate => Phosphate + Xanthosine in the cytoplasm. 5'-nucleotidase (XMP) (EC 3.1.3.5), no gene assigned.
- H2O + dCMP => Phosphate + Deoxycytidine in the cytoplasm. 5'-nucleotidase (dCMP) (EC 3.1.3.5, 3.1.3.89), no gene assigned.
- H2O + AMP => Phosphate + Adenosine in the cytoplasm. 5'-nucleotidase (AMP) (EC 3.1.3.5), no gene assigned.
- Phosphate + Uridine <=> Uracil + alpha-D-Ribose 1-phosphate in the cytoplasm. pyrimidine-nucleoside phosphorylase (uracil) (EC 2.4.2.2, 2.4.2.3), no gene assigned.
- H2O + dAMP => Phosphate + Deoxyadenosine in the cytoplasm. 5'-nucleotidase (dAMP) (EC 3.1.3.5, 3.1.3.89), no gene assigned.
- H2O + H+ + Deoxyadenosine => Ammonium + Deoxyinosine in the cytoplasm. Deoxyadenosine deaminase (EC 3.5.4.4), no gene assigned.
- ATP + Guanosine => H+ + ADP + GMP in the cytoplasm. guanosine kinase (EC 2.7.1.73), no gene assigned.
- H2O + GMP => Phosphate + Guanosine in the cytoplasm. 5'-nucleotidase (GMP) (EC 3.1.3.5), no gene assigned.
- ATP + Inosine => H+ + ADP + IMP in the cytoplasm. insosine kinase (EC 2.7.1.73), no gene assigned.
- H2O + IMP => Phosphate + Inosine in the cytoplasm. 5'-nucleotidase (IMP) (EC 3.1.3.5, 3.1.3.99), no gene assigned.
- H2O + dTMP => Phosphate + Thymidine in the cytoplasm. 5'-nucleotidase (dTMP) (EC 3.1.3.35, 3.1.3.5, 3.1.3.89), no gene assigned.
- ATP + Thymidine => H+ + ADP + dTMP in the cytoplasm. thymidine kinase (ATP:thymidine) (EC 2.7.1.145, 2.7.1.21), no gene assigned.
- ATP + Deoxyuridine => H+ + ADP + dUMP in the cytoplasm. deoxyuridine kinase (ATP:Deoxyuridine) (EC 2.7.1.145, 2.7.1.21), no gene assigned.
- H2O + dUMP => Phosphate + Deoxyuridine in the cytoplasm. 5'-nucleotidase (dUMP) (EC 3.1.3.5, 3.1.3.89), no gene assigned.